Brevundimonas-naejangsanensis (paromita98/RECONSTRUCTION-OF-GENOME-SCALE-METABOLIC-MODEL): PHLOROGLUCINOL-DEG-PWY
Organism: Brevundimonas naejangsanensis
5 reactions and 4 genes.

1. Butanoyl-CoA:acetate CoA-transferase, EC 2.8.3.1, 2.8.3.8
   Acetate + Butyryl-CoA ⇌ Acetyl-CoA + Butyrate  (cytosol)
   Genes: (NZ_CP032707_1_1316651_1317331 or NZ_CP032707_1_1969005_1968322) and (NZ_CP032707_1_1317373_1317981 or NZ_CP032707_1_1968301_1967681)

2. Acetoacetyl-CoA:acetate CoA-transferase, EC 2.8.3.1, 2.8.3.8
   Acetate + Acetoacetyl-CoA ⇌ Acetyl-CoA + Acetoacetate  (cytosol)
   Genes: (NZ_CP032707_1_1316651_1317331 or NZ_CP032707_1_1969005_1968322) and (NZ_CP032707_1_1317373_1317981 or NZ_CP032707_1_1968301_1967681)

3. 3-hydroxy-5-oxohexanoyl-CoA:acetate CoA-transferase, EC 2.8.3.1, 2.8.3.8
   H+ + Acetyl-CoA + 3-Hydroxy-5-oxohexanoate ⇌ Acetate + 3-Hydroxy-5-oxohexanoyl-CoA  (cytosol)
   Genes: (NZ_CP032707_1_1316651_1317331 or NZ_CP032707_1_1969005_1968322) and (NZ_CP032707_1_1317373_1317981 or NZ_CP032707_1_1968301_1967681)

4. Acyl-CoA:acetate CoA-transferase, EC 2.8.3.1, 2.8.3.8
   Acetate + Acyl-CoA → H+ + Acetyl-CoA + Alkanate  (cytosol)
   Genes: (NZ_CP032707_1_1316651_1317331 or NZ_CP032707_1_1969005_1968322) and (NZ_CP032707_1_1317373_1317981 or NZ_CP032707_1_1968301_1967681)

5. Acetyl-CoA:hexanoate-CoA transferase, EC 2.8.3.1, 2.8.3.8
   Acetyl-CoA + Hexanoate ⇌ Acetate + Hexanoyl-CoA  (cytosol)
   Genes: (NZ_CP032707_1_1316651_1317331 or NZ_CP032707_1_1969005_1968322) and (NZ_CP032707_1_1317373_1317981 or NZ_CP032707_1_1968301_1967681)